# Fatty acid metabolism - Capricornis sumatraensis (Sumatran serow) (part 1 of 2)
KEGG pathway csum01212
Organism: Capricornis sumatraensis (Sumatran serow) (Eukaryotes > Animals > Mammals > Artiodactyla)
Derived from the reference map by orthology, which does not show that the pathway is active here.
Class: Pathway map

Fatty acid biosynthesis, elongation (module M00083, complete in this genome):
1) Acetyl-[acyl-carrier protein] + Malonyl-[acyl-carrier protein] => Acetoacetyl-[acp]. Acetyl-[acyl-carrier protein] + Malonyl-[acyl-carrier protein] <=> Acetoacetyl-[acp] + CO2 + Acyl-carrier protein (R04355, EC 2.3.1.179, 2.3.1.85). Catalysed by fatty acid synthase, animal type: FASN (138082989); 3-oxoacyl-[acyl-carrier-protein] synthase II: OXSM (138078920).
2) Acetoacetyl-[acp] => (3R)-3-Hydroxybutanoyl-[acyl-carrier protein]. (3R)-3-Hydroxybutanoyl-[acyl-carrier protein] + NADP+ <=> Acetoacetyl-[acp] + NADPH + H+ (R04533, EC 2.3.1.85, 1.1.1.-). Catalysed by fatty acid synthase, animal type: FASN; carbonyl reductase 4 / 3-oxoacyl-[acyl-carrier protein] reductase beta subunit: CBR4 (138081505).
3) (3R)-3-Hydroxybutanoyl-[acyl-carrier protein] => But-2-enoyl-[acyl-carrier protein]. (3R)-3-Hydroxybutanoyl-[acyl-carrier protein] <=> But-2-enoyl-[acyl-carrier protein] + H2O (R04428, EC 2.3.1.85, 4.2.1.-). Catalysed by fatty acid synthase, animal type: FASN; 3-hydroxyacyl-thioester dehydratase, animal type: HTD2 (138087411).
4) But-2-enoyl-[acyl-carrier protein] => Butyryl-[acp]. Butyryl-[acp] + NADP+ <=> But-2-enoyl-[acyl-carrier protein] + NADPH + H+ (R04430, EC 2.3.1.85, 1.3.1.-). Catalysed by fatty acid synthase, animal type: FASN; mitochondrial enoyl-[acyl-carrier protein] reductase / trans-2-enoyl-CoA reductase: MECR (138075693).
5) Butyryl-[acp] + Malonyl-[acyl-carrier protein] => 3-Oxohexanoyl-[acp]. Butyryl-[acp] + Malonyl-[acyl-carrier protein] <=> 3-Oxohexanoyl-[acp] + CO2 + Acyl-carrier protein (R04952, EC 2.3.1.179, 2.3.1.85). Catalysed by fatty acid synthase, animal type: FASN; 3-oxoacyl-[acyl-carrier-protein] synthase II: OXSM.
6) 3-Oxohexanoyl-[acp] => (3R)-3-Hydroxyhexanoyl-[acyl-carrier protein]. (3R)-3-Hydroxyhexanoyl-[acyl-carrier protein] + NADP+ <=> 3-Oxohexanoyl-[acp] + NADPH + H+ (R04953, EC 2.3.1.85, 1.1.1.-). Catalysed by fatty acid synthase, animal type: FASN; carbonyl reductase 4 / 3-oxoacyl-[acyl-carrier protein] reductase beta subunit: CBR4.
7) (3R)-3-Hydroxyhexanoyl-[acyl-carrier protein] => trans-Hex-2-enoyl-[acp]. (3R)-3-Hydroxyhexanoyl-[acyl-carrier protein] <=> trans-Hex-2-enoyl-[acp] + H2O (R04954, EC 2.3.1.85, 4.2.1.-). Catalysed by fatty acid synthase, animal type: FASN; 3-hydroxyacyl-thioester dehydratase, animal type: HTD2.
8) trans-Hex-2-enoyl-[acp] => Hexanoyl-[acp]. Hexanoyl-[acp] + NADP+ <=> trans-Hex-2-enoyl-[acp] + NADPH + H+ (R04956, EC 2.3.1.85, 1.3.1.-). Catalysed by fatty acid synthase, animal type: FASN; mitochondrial enoyl-[acyl-carrier protein] reductase / trans-2-enoyl-CoA reductase: MECR.
9) Hexanoyl-[acp] + Malonyl-[acyl-carrier protein] => 3-Oxooctanoyl-[acp]. Hexanoyl-[acp] + Malonyl-[acyl-carrier protein] <=> 3-Oxooctanoyl-[acp] + CO2 + Acyl-carrier protein (R04957, EC 2.3.1.179, 2.3.1.85). Catalysed by fatty acid synthase, animal type: FASN; 3-oxoacyl-[acyl-carrier-protein] synthase II: OXSM.
10) 3-Oxooctanoyl-[acp] => (3R)-3-Hydroxyoctanoyl-[acyl-carrier protein]. (3R)-3-Hydroxyoctanoyl-[acyl-carrier protein] + NADP+ <=> 3-Oxooctanoyl-[acp] + NADPH + H+ (R04536, EC 2.3.1.85, 1.1.1.-). Catalysed by fatty acid synthase, animal type: FASN; carbonyl reductase 4 / 3-oxoacyl-[acyl-carrier protein] reductase beta subunit: CBR4.
11) (3R)-3-Hydroxyoctanoyl-[acyl-carrier protein] => trans-Oct-2-enoyl-[acp]. (3R)-3-Hydroxyoctanoyl-[acyl-carrier protein] <=> trans-Oct-2-enoyl-[acp] + H2O (R04537, EC 2.3.1.85, 4.2.1.-). Catalysed by fatty acid synthase, animal type: FASN; 3-hydroxyacyl-thioester dehydratase, animal type: HTD2.
12) trans-Oct-2-enoyl-[acp] => Octanoyl-[acp]. Octanoyl-[acp] + NADP+ <=> trans-Oct-2-enoyl-[acp] + NADPH + H+ (R04959, EC 2.3.1.85, 1.3.1.-). Catalysed by fatty acid synthase, animal type: FASN; mitochondrial enoyl-[acyl-carrier protein] reductase / trans-2-enoyl-CoA reductase: MECR.
13) Octanoyl-[acp] + Malonyl-[acyl-carrier protein] => 3-Oxodecanoyl-[acp]. Octanoyl-[acp] + Malonyl-[acyl-carrier protein] <=> 3-Oxodecanoyl-[acp] + CO2 + Acyl-carrier protein (R04960, EC 2.3.1.179, 2.3.1.85). Catalysed by fatty acid synthase, animal type: FASN; 3-oxoacyl-[acyl-carrier-protein] synthase II: OXSM.
14) 3-Oxodecanoyl-[acp] => (3R)-3-Hydroxydecanoyl-[acyl-carrier protein]. (3R)-3-Hydroxydecanoyl-[acyl-carrier protein] + NADP+ <=> 3-Oxodecanoyl-[acp] + NADPH (R04534, EC 2.3.1.85, 1.1.1.-). Catalysed by fatty acid synthase, animal type: FASN; carbonyl reductase 4 / 3-oxoacyl-[acyl-carrier protein] reductase beta subunit: CBR4.
15) (3R)-3-Hydroxydecanoyl-[acyl-carrier protein] => trans-Dec-2-enoyl-[acp]. (3R)-3-Hydroxydecanoyl-[acyl-carrier protein] <=> trans-Dec-2-enoyl-[acp] + H2O (R04535, EC 2.3.1.85, 4.2.1.-). Catalysed by fatty acid synthase, animal type: FASN; 3-hydroxyacyl-thioester dehydratase, animal type: HTD2.
16) trans-Dec-2-enoyl-[acp] => Decanoyl-[acp]. Decanoyl-[acp] + NADP+ <=> trans-Dec-2-enoyl-[acp] + NADPH + H+ (R04962, EC 2.3.1.85, 1.3.1.-). Catalysed by fatty acid synthase, animal type: FASN; mitochondrial enoyl-[acyl-carrier protein] reductase / trans-2-enoyl-CoA reductase: MECR.
17) Decanoyl-[acp] + Malonyl-[acyl-carrier protein] => 3-Oxododecanoyl-[acp]. Decanoyl-[acp] + Malonyl-[acyl-carrier protein] <=> 3-Oxododecanoyl-[acp] + CO2 + Acyl-carrier protein (R04963, EC 2.3.1.179, 2.3.1.85). Catalysed by fatty acid synthase, animal type: FASN; 3-oxoacyl-[acyl-carrier-protein] synthase II: OXSM.
18) 3-Oxododecanoyl-[acp] => (3R)-3-Hydroxydodecanoyl-[acyl-carrier protein]. (3R)-3-Hydroxydodecanoyl-[acyl-carrier protein] + NADP+ <=> 3-Oxododecanoyl-[acp] + NADPH + H+ (R04964, EC 2.3.1.85, 1.1.1.-). Catalysed by fatty acid synthase, animal type: FASN; carbonyl reductase 4 / 3-oxoacyl-[acyl-carrier protein] reductase beta subunit: CBR4.
19) (3R)-3-Hydroxydodecanoyl-[acyl-carrier protein] => trans-Dodec-2-enoyl-[acp]. (3R)-3-Hydroxydodecanoyl-[acyl-carrier protein] <=> trans-Dodec-2-enoyl-[acp] + H2O (R04965, EC 2.3.1.85, 4.2.1.-). Catalysed by fatty acid synthase, animal type: FASN; 3-hydroxyacyl-thioester dehydratase, animal type: HTD2.
20) trans-Dodec-2-enoyl-[acp] => Dodecanoyl-[acyl-carrier protein]. Dodecanoyl-[acyl-carrier protein] + NADP+ <=> trans-Dodec-2-enoyl-[acp] + NADPH + H+ (R04725, EC 2.3.1.85, 1.3.1.-). Catalysed by fatty acid synthase, animal type: FASN; mitochondrial enoyl-[acyl-carrier protein] reductase / trans-2-enoyl-CoA reductase: MECR.
21) Dodecanoyl-[acyl-carrier protein] + Malonyl-[acyl-carrier protein] => 3-Oxotetradecanoyl-[acp]. Dodecanoyl-[acyl-carrier protein] + Malonyl-[acyl-carrier protein] <=> 3-Oxotetradecanoyl-[acp] + CO2 + Acyl-carrier protein (R04726, EC 2.3.1.179, 2.3.1.85). Catalysed by fatty acid synthase, animal type: FASN; 3-oxoacyl-[acyl-carrier-protein] synthase II: OXSM.
22) 3-Oxotetradecanoyl-[acp] => (3R)-3-Hydroxytetradecanoyl-[acyl-carrier protein]. (3R)-3-Hydroxytetradecanoyl-[acyl-carrier protein] + NADP+ <=> 3-Oxotetradecanoyl-[acp] + NADPH + H+ (R04566, EC 2.3.1.85, 1.1.1.-). Catalysed by fatty acid synthase, animal type: FASN; carbonyl reductase 4 / 3-oxoacyl-[acyl-carrier protein] reductase beta subunit: CBR4.
23) (3R)-3-Hydroxytetradecanoyl-[acyl-carrier protein] => trans-Tetradec-2-enoyl-[acp]. (3R)-3-Hydroxytetradecanoyl-[acyl-carrier protein] <=> trans-Tetradec-2-enoyl-[acp] + H2O (R04568, EC 2.3.1.85, 4.2.1.-). Catalysed by fatty acid synthase, animal type: FASN; 3-hydroxyacyl-thioester dehydratase, animal type: HTD2.
24) trans-Tetradec-2-enoyl-[acp] => Tetradecanoyl-[acp]. Tetradecanoyl-[acp] + NADP+ <=> trans-Tetradec-2-enoyl-[acp] + NADPH + H+ (R04967, EC 2.3.1.85, 1.3.1.-). Catalysed by fatty acid synthase, animal type: FASN; mitochondrial enoyl-[acyl-carrier protein] reductase / trans-2-enoyl-CoA reductase: MECR.
25) Tetradecanoyl-[acp] + Malonyl-[acyl-carrier protein] => 3-Oxohexadecanoyl-[acp]. Tetradecanoyl-[acp] + Malonyl-[acyl-carrier protein] <=> 3-Oxohexadecanoyl-[acp] + CO2 + Acyl-carrier protein (R04968, EC 2.3.1.179, 2.3.1.85). Catalysed by fatty acid synthase, animal type: FASN; 3-oxoacyl-[acyl-carrier-protein] synthase II: OXSM.
26) 3-Oxohexadecanoyl-[acp] => (3R)-3-Hydroxypalmitoyl-[acyl-carrier protein]. (3R)-3-Hydroxypalmitoyl-[acyl-carrier protein] + NADP+ <=> 3-Oxohexadecanoyl-[acp] + NADPH + H+ (R04543, EC 2.3.1.85, 1.1.1.-). Catalysed by fatty acid synthase, animal type: FASN; carbonyl reductase 4 / 3-oxoacyl-[acyl-carrier protein] reductase beta subunit: CBR4.
27) (3R)-3-Hydroxypalmitoyl-[acyl-carrier protein] => trans-Hexadec-2-enoyl-[acp]. (3R)-3-Hydroxypalmitoyl-[acyl-carrier protein] <=> trans-Hexadec-2-enoyl-[acp] + H2O (R04544, EC 2.3.1.85, 4.2.1.-). Catalysed by fatty acid synthase, animal type: FASN; 3-hydroxyacyl-thioester dehydratase, animal type: HTD2.
28) trans-Hexadec-2-enoyl-[acp] => Hexadecanoyl-[acp]. Hexadecanoyl-[acp] + NADP+ <=> trans-Hexadec-2-enoyl-[acp] + NADPH + H+ (R04970, EC 2.3.1.85, 1.3.1.-). Catalysed by fatty acid synthase, animal type: FASN; mitochondrial enoyl-[acyl-carrier protein] reductase / trans-2-enoyl-CoA reductase: MECR.

beta-Oxidation (module M00087, complete in this genome):
1) Palmitoyl-CoA => trans-Hexadec-2-enoyl-CoA. Palmitoyl-CoA + FAD <=> trans-Hexadec-2-enoyl-CoA + FADH2 (R01279, EC 1.3.3.6, 1.3.8.7, 1.3.8.8, 1.3.8.9). Catalysed by acyl-CoA oxidase: ACOX3 (138081777), ACOX1 (138082799); acyl-CoA dehydrogenase: 138074323; long-chain-acyl-CoA dehydrogenase: ACADL (138075845); very long chain acyl-CoA dehydrogenase: ACADVL (138082848).
2) trans-Hexadec-2-enoyl-CoA <=> (S)-3-Hydroxyhexadecanoyl-CoA. (S)-3-Hydroxyhexadecanoyl-CoA <=> trans-Hexadec-2-enoyl-CoA + H2O (R04738, EC 4.2.1.17). Catalysed by enoyl-CoA hydratase: ECHS1 (138070267); enoyl-CoA hydratase / 3-hydroxyacyl-CoA dehydrogenase / 3,2-trans-enoyl-CoA isomerase: EHHADH (138073526); enoyl-CoA hydratase / long-chain 3-hydroxyacyl-CoA dehydrogenase: HADHA (138072912).
3) (S)-3-Hydroxyhexadecanoyl-CoA <=> 3-Oxopalmitoyl-CoA. (S)-3-Hydroxyhexadecanoyl-CoA + NAD+ <=> 3-Oxopalmitoyl-CoA + NADH + H+ (R04737, EC 1.1.1.211, 1.1.1.35). Catalysed by 3-hydroxyacyl-CoA dehydrogenase: HADH (138082017); enoyl-CoA hydratase / 3-hydroxyacyl-CoA dehydrogenase / 3,2-trans-enoyl-CoA isomerase: EHHADH; enoyl-CoA hydratase / long-chain 3-hydroxyacyl-CoA dehydrogenase: HADHA.
4) 3-Oxopalmitoyl-CoA <=> Tetradecanoyl-CoA + Acetyl-CoA. Tetradecanoyl-CoA + Acetyl-CoA <=> CoA + 3-Oxopalmitoyl-CoA (R03991, EC 2.3.1.16). Catalysed by acetyl-CoA acyltransferase 2: ACAA2 (138097533); acetyl-CoA acyltransferase: HADHB (138072919); acetyl-CoA acyltransferase 1: ACAA1 (138086983).
5) Tetradecanoyl-CoA => trans-Tetradec-2-enoyl-CoA. Tetradecanoyl-CoA + FAD <=> trans-Tetradec-2-enoyl-CoA + FADH2 (R03990, EC 1.3.3.6, 1.3.8.7, 1.3.8.8, 1.3.8.9). Catalysed by acyl-CoA oxidase: ACOX3, ACOX1; acyl-CoA dehydrogenase: 138074323; long-chain-acyl-CoA dehydrogenase: ACADL; very long chain acyl-CoA dehydrogenase: ACADVL.
6) trans-Tetradec-2-enoyl-CoA <=> (S)-3-Hydroxytetradecanoyl-CoA. (S)-3-Hydroxytetradecanoyl-CoA <=> trans-Tetradec-2-enoyl-CoA + H2O (R04740, EC 4.2.1.17). Catalysed by enoyl-CoA hydratase: ECHS1; enoyl-CoA hydratase / 3-hydroxyacyl-CoA dehydrogenase / 3,2-trans-enoyl-CoA isomerase: EHHADH; enoyl-CoA hydratase / long-chain 3-hydroxyacyl-CoA dehydrogenase: HADHA.
7) (S)-3-Hydroxytetradecanoyl-CoA <=> 3-Oxotetradecanoyl-CoA. (S)-3-Hydroxytetradecanoyl-CoA + NAD+ <=> 3-Oxotetradecanoyl-CoA + NADH (R04739, EC 1.1.1.211, 1.1.1.35). Catalysed by 3-hydroxyacyl-CoA dehydrogenase: HADH; enoyl-CoA hydratase / 3-hydroxyacyl-CoA dehydrogenase / 3,2-trans-enoyl-CoA isomerase: EHHADH; enoyl-CoA hydratase / long-chain 3-hydroxyacyl-CoA dehydrogenase: HADHA.
8) 3-Oxotetradecanoyl-CoA <=> Lauroyl-CoA + Acetyl-CoA. Lauroyl-CoA + Acetyl-CoA <=> CoA + 3-Oxotetradecanoyl-CoA (R03858, EC 2.3.1.16). Catalysed by acetyl-CoA acyltransferase 2: ACAA2; acetyl-CoA acyltransferase: HADHB; acetyl-CoA acyltransferase 1: ACAA1.
9) Lauroyl-CoA => 2-trans-Dodecenoyl-CoA. Lauroyl-CoA + FAD <=> 2-trans-Dodecenoyl-CoA + FADH2 (R03857, EC 1.3.3.6, 1.3.8.7, 1.3.8.8). Catalysed by acyl-CoA oxidase: ACOX3, ACOX1; acyl-CoA dehydrogenase: 138074323; long-chain-acyl-CoA dehydrogenase: ACADL.
10) 2-trans-Dodecenoyl-CoA <=> (S)-3-Hydroxydodecanoyl-CoA. (S)-3-Hydroxydodecanoyl-CoA <=> 2-trans-Dodecenoyl-CoA + H2O (R04170, EC 4.2.1.17). Catalysed by enoyl-CoA hydratase: ECHS1; enoyl-CoA hydratase / 3-hydroxyacyl-CoA dehydrogenase / 3,2-trans-enoyl-CoA isomerase: EHHADH; enoyl-CoA hydratase / long-chain 3-hydroxyacyl-CoA dehydrogenase: HADHA.
11) (S)-3-Hydroxydodecanoyl-CoA <=> 3-Oxododecanoyl-CoA. (S)-3-Hydroxydodecanoyl-CoA + NAD+ <=> 3-Oxododecanoyl-CoA + NADH + H+ (R04741, EC 1.1.1.211, 1.1.1.35). Catalysed by 3-hydroxyacyl-CoA dehydrogenase: HADH; enoyl-CoA hydratase / 3-hydroxyacyl-CoA dehydrogenase / 3,2-trans-enoyl-CoA isomerase: EHHADH; enoyl-CoA hydratase / long-chain 3-hydroxyacyl-CoA dehydrogenase: HADHA.
12) 3-Oxododecanoyl-CoA <=> Decanoyl-CoA + Acetyl-CoA. Decanoyl-CoA + Acetyl-CoA <=> CoA + 3-Oxododecanoyl-CoA (R04742, EC 2.3.1.16). Catalysed by acetyl-CoA acyltransferase 2: ACAA2; acetyl-CoA acyltransferase: HADHB; acetyl-CoA acyltransferase 1: ACAA1.
13) Decanoyl-CoA => trans-Dec-2-enoyl-CoA. Decanoyl-CoA + FAD <=> trans-Dec-2-enoyl-CoA + FADH2 (R04754, EC 1.3.3.6, 1.3.8.7, 1.3.8.8). Catalysed by acyl-CoA oxidase: ACOX3, ACOX1; acyl-CoA dehydrogenase: 138074323; long-chain-acyl-CoA dehydrogenase: ACADL.
14) trans-Dec-2-enoyl-CoA <=> (S)-Hydroxydecanoyl-CoA. (S)-Hydroxydecanoyl-CoA <=> trans-Dec-2-enoyl-CoA + H2O (R04744, EC 4.2.1.17). Catalysed by enoyl-CoA hydratase: ECHS1; enoyl-CoA hydratase / 3-hydroxyacyl-CoA dehydrogenase / 3,2-trans-enoyl-CoA isomerase: EHHADH; enoyl-CoA hydratase / long-chain 3-hydroxyacyl-CoA dehydrogenase: HADHA.
15) (S)-Hydroxydecanoyl-CoA <=> 3-Oxodecanoyl-CoA. (S)-Hydroxydecanoyl-CoA + NAD+ <=> 3-Oxodecanoyl-CoA + NADH + H+ (R04743, EC 1.1.1.211, 1.1.1.35). Catalysed by 3-hydroxyacyl-CoA dehydrogenase: HADH; enoyl-CoA hydratase / 3-hydroxyacyl-CoA dehydrogenase / 3,2-trans-enoyl-CoA isomerase: EHHADH; enoyl-CoA hydratase / long-chain 3-hydroxyacyl-CoA dehydrogenase: HADHA.
16) 3-Oxodecanoyl-CoA <=> Octanoyl-CoA + Acetyl-CoA. Octanoyl-CoA + Acetyl-CoA <=> CoA + 3-Oxodecanoyl-CoA (R03778, EC 2.3.1.16). Catalysed by acetyl-CoA acyltransferase 2: ACAA2; acetyl-CoA acyltransferase: HADHB; acetyl-CoA acyltransferase 1: ACAA1.
17) Octanoyl-CoA => trans-Oct-2-enoyl-CoA. Octanoyl-CoA + FAD <=> trans-Oct-2-enoyl-CoA + FADH2 (R03777, EC 1.3.3.6, 1.3.8.7, 1.3.8.8). Catalysed by acyl-CoA oxidase: ACOX3, ACOX1; acyl-CoA dehydrogenase: 138074323; long-chain-acyl-CoA dehydrogenase: ACADL.
18) trans-Oct-2-enoyl-CoA <=> (S)-3-Hydroxyoctanoyl-CoA. (S)-3-Hydroxyoctanoyl-CoA <=> trans-Oct-2-enoyl-CoA + H2O (R04746, EC 4.2.1.17). Catalysed by enoyl-CoA hydratase: ECHS1; enoyl-CoA hydratase / 3-hydroxyacyl-CoA dehydrogenase / 3,2-trans-enoyl-CoA isomerase: EHHADH; enoyl-CoA hydratase / long-chain 3-hydroxyacyl-CoA dehydrogenase: HADHA.
19) (S)-3-Hydroxyoctanoyl-CoA <=> 3-Oxooctanoyl-CoA. (S)-3-Hydroxyoctanoyl-CoA + NAD+ <=> 3-Oxooctanoyl-CoA + NADH + H+ (R04745, EC 1.1.1.211, 1.1.1.35). Catalysed by 3-hydroxyacyl-CoA dehydrogenase: HADH; enoyl-CoA hydratase / 3-hydroxyacyl-CoA dehydrogenase / 3,2-trans-enoyl-CoA isomerase: EHHADH; enoyl-CoA hydratase / long-chain 3-hydroxyacyl-CoA dehydrogenase: HADHA.
20) 3-Oxooctanoyl-CoA <=> Hexanoyl-CoA + Acetyl-CoA. Hexanoyl-CoA + Acetyl-CoA <=> CoA + 3-Oxooctanoyl-CoA (R04747, EC 2.3.1.16). Catalysed by acetyl-CoA acyltransferase 2: ACAA2; acetyl-CoA acyltransferase: HADHB; acetyl-CoA acyltransferase 1: ACAA1.
21) Hexanoyl-CoA => trans-Hex-2-enoyl-CoA. Hexanoyl-CoA + FAD <=> trans-Hex-2-enoyl-CoA + FADH2 (R04751, EC 1.3.3.6, 1.3.8.1, 1.3.8.5, 1.3.8.7, 1.3.8.8). Catalysed by acyl-CoA oxidase: ACOX3, ACOX1; butyryl-CoA dehydrogenase: ACADS (138093760); acyl-CoA dehydrogenase: 138074323; long-chain-acyl-CoA dehydrogenase: ACADL; short-chain 2-methylacyl-CoA dehydrogenase: ACADSB (138070157).
22) trans-Hex-2-enoyl-CoA <=> (S)-Hydroxyhexanoyl-CoA. (S)-Hydroxyhexanoyl-CoA <=> trans-Hex-2-enoyl-CoA + H2O (R04749, EC 4.2.1.17). Catalysed by enoyl-CoA hydratase: ECHS1; enoyl-CoA hydratase / 3-hydroxyacyl-CoA dehydrogenase / 3,2-trans-enoyl-CoA isomerase: EHHADH; enoyl-CoA hydratase / long-chain 3-hydroxyacyl-CoA dehydrogenase: HADHA.
23) (S)-Hydroxyhexanoyl-CoA <=> 3-Oxohexanoyl-CoA. (S)-Hydroxyhexanoyl-CoA + NAD+ <=> 3-Oxohexanoyl-CoA + NADH + H+ (R04748, EC 1.1.1.211, 1.1.1.35). Catalysed by 3-hydroxyacyl-CoA dehydrogenase: HADH; enoyl-CoA hydratase / 3-hydroxyacyl-CoA dehydrogenase / 3,2-trans-enoyl-CoA isomerase: EHHADH; enoyl-CoA hydratase / long-chain 3-hydroxyacyl-CoA dehydrogenase: HADHA.
24) 3-Oxohexanoyl-CoA <=> Butanoyl-CoA + Acetyl-CoA. Acetyl-CoA + Butanoyl-CoA <=> CoA + 3-Oxohexanoyl-CoA (R01177, EC 2.3.1.16, 2.3.1.9). Catalysed by acetyl-CoA C-acetyltransferase: ACAT2 (138089490), ACAT1 (138092529); acetyl-CoA acyltransferase 2: ACAA2; acetyl-CoA acyltransferase: HADHB; acetyl-CoA acyltransferase 1: ACAA1.
